A KEGG organism pathway
Organism: Paenarthrobacter sp. NyZ202 (Prokaryotes > Bacteria > Actinomycetota > Paenarthrobacter)
The steps and any description are KEGG's general ones. This genome's genes are matched to them by orthology.
Only part of this genome's gene assignments is listed here.

[Reactions]
L-Tyrosine => L-Tyrosyl-tRNA(Tyr). ATP + L-Tyrosine + tRNA(Tyr) <=> AMP + Diphosphate + L-Tyrosyl-tRNA(Tyr) (R02918, EC 6.1.1.1). Catalysed by tyrosyl-tRNA synthetase: tyrS (ACPFL9_08120).
L-Arginine => L-Arginyl-tRNA(Arg). ATP + L-Arginine + tRNA(Arg) <=> AMP + Diphosphate + L-Arginyl-tRNA(Arg) (R03646, EC 6.1.1.19). Catalysed by arginyl-tRNA synthetase: argS (ACPFL9_13360).
L-Asparaginyl-tRNA(Asn) => L-Aspartyl-tRNA(Asn). L-Asparaginyl-tRNA(Asn) + L-Glutamate + Orthophosphate + ADP <=> L-Aspartyl-tRNA(Asn) + L-Glutamine + ATP + H2O (R04212, EC 6.3.5.6). Catalysed by aspartyl-tRNA(Asn)/glutamyl-tRNA(Gln) amidotransferase subunit A: gatA (ACPFL9_07170); aspartyl-tRNA(Asn)/glutamyl-tRNA(Gln) amidotransferase subunit B: gatB (ACPFL9_07175); aspartyl-tRNA(Asn)/glutamyl-tRNA(Gln) amidotransferase subunit C: gatC (ACPFL9_07165).
L-Cysteine => L-Cysteinyl-tRNA(Cys). ATP + L-Cysteine + tRNA(Cys) <=> AMP + Diphosphate + L-Cysteinyl-tRNA(Cys) (R03650, EC 6.1.1.16). Catalysed by cysteinyl-tRNA synthetase: cysS (ACPFL9_04460).
Glutaminyl-tRNA => L-Glutamyl-tRNA(Gln). Glutaminyl-tRNA + L-Glutamate + Orthophosphate + ADP <=> L-Glutamyl-tRNA(Gln) + L-Glutamine + ATP + H2O (R03905, EC 6.3.5.7). Catalysed by aspartyl-tRNA(Asn)/glutamyl-tRNA(Gln) amidotransferase subunit A: gatA; aspartyl-tRNA(Asn)/glutamyl-tRNA(Gln) amidotransferase subunit B: gatB; aspartyl-tRNA(Asn)/glutamyl-tRNA(Gln) amidotransferase subunit C: gatC.
L-Histidine => L-Histidyl-tRNA(His). ATP + L-Histidine + tRNA(His) <=> AMP + Diphosphate + L-Histidyl-tRNA(His) (R03655, EC 6.1.1.21). Catalysed by histidyl-tRNA synthetase: hisS (ACPFL9_11815).
L-Isoleucine => L-Isoleucyl-tRNA(Ile). ATP + L-Isoleucine + tRNA(Ile) <=> AMP + Diphosphate + L-Isoleucyl-tRNA(Ile) (R03656, EC 6.1.1.5). Catalysed by isoleucyl-tRNA synthetase: ileS (ACPFL9_12180).
L-Leucine => L-Leucyl-tRNA. ATP + L-Leucine + tRNA(Leu) <=> AMP + Diphosphate + L-Leucyl-tRNA (R03657, EC 6.1.1.4). Catalysed by leucyl-tRNA synthetase: leuS (ACPFL9_11620).
L-Lysine => L-Lysyl-tRNA. ATP + L-Lysine + tRNA(Lys) <=> AMP + Diphosphate + L-Lysyl-tRNA (R03658, EC 6.1.1.6). Catalysed by lysyl-tRNA synthetase, class II: lysS (ACPFL9_00795).
L-Methionyl-tRNA + 10-Formyltetrahydrofolate <=> Tetrahydrofolate + N-Formylmethionyl-tRNA (R03940, EC 2.1.2.9). Catalysed by methionyl-tRNA formyltransferase: fmt (ACPFL9_08975).
L-Phenylalanine => L-Phenylalanyl-tRNA(Phe). ATP + L-Phenylalanine + tRNA(Phe) <=> AMP + Diphosphate + L-Phenylalanyl-tRNA(Phe) (R03660, EC 6.1.1.20). Catalysed by phenylalanyl-tRNA synthetase alpha chain: pheS (ACPFL9_08010); phenylalanyl-tRNA synthetase beta chain: pheT (ACPFL9_08015).
L-Proline => L-Prolyl-tRNA(Pro). ATP + L-Proline + tRNA(Pro) <=> AMP + Diphosphate + L-Prolyl-tRNA(Pro) (R03661, EC 6.1.1.15). Catalysed by prolyl-tRNA synthetase: ACPFL9_07665.
L-Serine => L-Seryl-tRNA(Ser). ATP + L-Serine + tRNA(Ser) <=> AMP + Diphosphate + L-Seryl-tRNA(Ser) (R03662, EC 6.1.1.11). Catalysed by seryl-tRNA synthetase: serS (ACPFL9_00510).
L-Threonine => L-Threonyl-tRNA(Thr). ATP + L-Threonine + tRNA(Thr) <=> AMP + Diphosphate + L-Threonyl-tRNA(Thr) (R03663, EC 6.1.1.3). Catalysed by threonyl-tRNA synthetase: thrS (ACPFL9_11910).
L-Tryptophan => L-Tryptophanyl-tRNA(Trp). ATP + L-Tryptophan + tRNA(Trp) <=> AMP + Diphosphate + L-Tryptophanyl-tRNA(Trp) (R03664, EC 6.1.1.2). Catalysed by tryptophanyl-tRNA synthetase: trpS (ACPFL9_06205).
L-Valine => L-Valyl-tRNA(Val). ATP + L-Valine + tRNA(Val) <=> AMP + Diphosphate + L-Valyl-tRNA(Val) (R03665, EC 6.1.1.9). Catalysed by valyl-tRNA synthetase: valS (ACPFL9_12195).
L-Aspartate => L-Aspartyl-tRNA(Asp). tRNA(Asp) + L-Aspartate + ATP <=> L-Aspartyl-tRNA(Asp) + Diphosphate + AMP (R05577, EC 6.1.1.12). Catalysed by aspartyl-tRNA synthetase: aspS (ACPFL9_11810).
L-Glutamate => L-Glutamyl-tRNA(Glu). tRNA(Glu) + L-Glutamate + ATP <=> L-Glutamyl-tRNA(Glu) + Diphosphate + AMP (R05578, EC 6.1.1.17). Catalysed by glutamyl-tRNA synthetase: gltX (ACPFL9_12765), gluQRS (ACPFL9_19145).
L-Serine => L-Seryl-tRNA(Sec). ATP + L-Serine + tRNA(Sec) <=> AMP + Diphosphate + L-Seryl-tRNA(Sec) (R08218, EC 6.1.1.11). Catalysed by seryl-tRNA synthetase: serS.

[Other genes on the map]
ACPFL9_02175: tRNA-Cys [K14222]
ACPFL9_00045: tRNA-Ile [K14227]
ACPFL9_15545: tRNA-Tyr [K14236]

This pathway is Aminoacyl-tRNA biosynthesis - Paenarthrobacter sp. NyZ202.
KEGG pathway pany00970
Class: Genetic Information Processing > Translation
